Pentose and glucuronate interconversions in an organism or community that the file does not name
Subsystem of iPN730_U (itsamit/Lachancea-kluyveri), a genome-scale metabolic model of an organism or community that the file does not name. It holds 3 reactions and 2 genes.
The model file names no subsystems; reactions are grouped by the subsystem or pathway that their identifiers have in BiGG, VMH, KEGG or MetaCyc, so a group may be only a fragment of its pathway.

reaction | equation | compartment | EC | gene rule | PMID
rxn00213_c0: UTP glucose 1 phosphate uridylyltransferase | UTP + Glucose 1 phosphate + H plus ⇌ UDP_glucose + PPi | cytosol | 2.7.7.9 | G_PCCGCIGL_00626 | -
rxn01291_c0: arabinose reductase | L_Arabinose + NADPH + H plus → L_Lyxitol + NADP | cytosol | 1.1.1.21 | G_PCCGCIGL_05604 | -
rxn01043_c0: xylose reductase | Xylose + NADPH + H plus → Xylitol + NADP | cytosol | 1.1.1.21, 1.1.1.307 | G_PCCGCIGL_05604 | -

Genes: G_PCCGCIGL_00626, G_PCCGCIGL_05604